KBase model GCF_000214375.1: Ubiquinone and other terpenoid-quinone biosynthesis
Organism: Treponema primitia ZAS-2
13 reactions and 6 genes.
The model file names no subsystems; reactions are grouped by the subsystem or pathway that their identifiers have in BiGG, VMH, KEGG or MetaCyc, so a group may be only a fragment of its pathway.

1. L-Tyrosine:2-oxoglutarate aminotransferase, EC 2.6.1.1, 2.6.1.5, 2.6.1.57
   2-Oxoglutarate + L-Tyrosine <-> L-Glutamate + p-hydroxyphenylpyruvate  (cytosol)
   Genes: (TREPR_RS04015 and TREPR_RS06630 and TREPR_RS14370 and TREPR_RS16005) or TREPR_RS06630 or TREPR_RS04265
   KEGG R00734

2. all-trans-octaprenyl-diphosphate:4-hydroxybenzoate 3-octaprenyltransferase, EC 2.5.1.-, 2.5.1.39
   4-Hydroxybenzoate + Farnesylfarnesylgeraniol -> PPi + H+ + 3-Octaprenyl-4-hydroxybenzoate  (cytosol)
   KEGG R05615

3. 3-octaprenyl-4-hydroxybenzoate carboxy-lyase, EC 4.1.1.-
   H+ + 3-Octaprenyl-4-hydroxybenzoate -> CO2 + 2-Octaprenylphenol  (cytosol)
   KEGG R04986

4. S-adenosyl-L-methionine:3-(all-trans-octaprenyl)benzene-1,2-diol 2-O-methyltransferase, EC 2.1.1.222
   S-Adenosyl-L-methionine + 2-Octaprenyl-6-hydroxyphenol -> S-Adenosyl-homocysteine + H+ + 2-Octaprenyl-6-methoxyphenol  (cytosol)
   KEGG R04988

5. rxn03397_c0, EC 2.1.1.201
   S-Adenosyl-L-methionine + 2-Octaprenyl-6-methoxy-1,4-benzoquinone -> S-Adenosyl-homocysteine + H+ + 2-Octaprenyl-3-methyl-6-methoxy-1,4-benzoquinone  (cytosol)
   KEGG R04990

6. 2-Octaprenyl-3-methyl-6-methoxy-1,4-benzoquinone ,NADPH2:oxygen oxidoreductase, EC 1.14.13.-
   NADPH + O2 + H+ + 2-Octaprenyl-3-methyl-6-methoxy-1,4-benzoquinone -> H2O + NADP + 2-Octaprenyl-3-methyl-5-hydroxy-6-methoxy-1,4-benzoquinone  (cytosol)
   KEGG R06146

7. 3-demethylubiquinone-9 3-o-methyltransferase, EC 2.1.1.64
   S-Adenosyl-L-methionine + 2-Octaprenyl-3-methyl-5-hydroxy-6-methoxy-1,4-benzoquinone -> S-Adenosyl-homocysteine + H+ + Ubiquinone-8  (cytosol)
   KEGG R05614

8. Chorismate hydroxymutase, EC 5.4.4.2, 5.4.99.6
   Chorismate -> Isochorismate  (cytosol)
   KEGG R01717

9. 2-succinyl-5-enolpyruvyl-6-hydroxy-3-cyclohexene-1-carboxylate synthase, EC 2.2.1.9
   2-Oxoglutarate + H+ + Isochorismate -> CO2 + 2-Succinyl-5-enolpyruvyl-6-hydroxy-3-cyclohexene-1-carboxylate  (cytosol)
   Genes: TREPR_RS07385
   KEGG R08165

10. 2-succinyl-6-hydroxy-2,4-cyclohexadiene-1-carboxylate synthase, EC 4.2.99.20
   2-Succinyl-5-enolpyruvyl-6-hydroxy-3-cyclohexene-1-carboxylate -> Pyruvate + SHCHC  (cytosol)
   KEGG R08166

11. (1R,6R)-6-hydroxy-2-succinylcyclohexa-2,4-diene-1-carboxylate hydrolyase (2-succinylbenzoate-forming), EC 4.2.1.113
   SHCHC -> H2O + Succinylbenzoate  (cytosol)
   KEGG R04031

12. O-Succinylbenzoate:CoA ligase (AMP-forming), EC 6.2.1.26
   ATP + CoA + Succinylbenzoate -> PPi + AMP + H+ + Succinylbenzoyl-CoA  (cytosol)
   KEGG R04030

13. O-Succinylbenzoyl-CoA 1,4-dihydroxy-2-naphthoate-lyase, EC 4.1.3.36
   Succinylbenzoyl-CoA -> CoA + 1-4-Dihydroxy-2-naphthoate  (cytosol)
   KEGG R04150

Genes: TREPR_RS04015, TREPR_RS06630, TREPR_RS14370, TREPR_RS16005, TREPR_RS04265, TREPR_RS07385